One subsystem of GCA_014131695.1 (dienerlab/2026_strain_course), a genome-scale metabolic model of an organism or community that the file does not name: 3 reactions and 1 gene.

1. L-Leucine:2-oxoglutarate aminotransferase, EC 2.6.1.42
   2-Oxoglutarate + L-Leucine <=> L-Glutamate + 4MOP  (cytosol)
   Genes: CP036346_1_1591

2. L-Valine:2-oxoglutarate aminotransferase, EC 2.6.1.42
   2-Oxoglutarate + L-Valine <=> L-Glutamate + 3-Methyl-2-oxobutanoate  (cytosol)
   Genes: CP036346_1_1591

3. L-Isoleucine:2-oxoglutarate aminotransferase, EC 2.6.1.42
   2-Oxoglutarate + L-Isoleucine <=> L-Glutamate + 3MOP  (cytosol)
   Genes: CP036346_1_1591

Subsystem: PWY-8184